reduced_model_S23 (LewisLabUCSD/iCHO3K): FATTY ACID METABOLISM (part 1 of 8)
Organism: an organism or community that the file does not name
1427 reactions and 129 genes.

1. 3-hydroxyacyl-CoA dehydratase (n-C10:0)
   (s)-3-hydroxydecanoyl-coa <-> h2o + trans-dec-2-enoyl-coa  (mitochondrion)
   Genes: Ehhadh or Echs1

2. Trans-Dec-2-Enoyl Coenzyme A Reductase
   NADP+ + decanoyl-coa (n-c10:0coa) <-> H+ + NADPH + trans-dec-2-enoyl-coa  (mitochondrion)
   Genes: Pecr or Mecr

3. 3-hydroxyacyl-CoA dehydratase (n-3,C10:2)
   h2o + 2-trans-7-cis-decadienoyl-coa <-> (S)-3-hydroxy-(7Z)-decanoyl-CoA  (mitochondrion)
   Genes: Hadha

4. 3-hydroxyacyl-CoA dehydrogenase (n-3,C10:2)
   NAD+ + (S)-3-hydroxy-(7Z)-decanoyl-CoA -> H+ + NADH + (S)-3-oxo-(7Z)-decanoyl-CoA  (mitochondrion)
   Genes: Hadha

5. acetyl-CoA C-acyltransferase (n-3,C10:2)
   CoA + (S)-3-oxo-(7Z)-decanoyl-CoA -> acetyl-coa + 5-octenoyl coenzyme a  (mitochondrion)
   Genes: Acaa2 or Hadhb

6. acetyl-CoA C-acyltransferase (n-7,C14:1)
   CoA + 3-oxomyrist-7-enoyl coenzyme a <-> acetyl-coa + (5z)-dodecenoyl-coa  (mitochondrion)
   Genes: Acaa2 or Hadhb

7. acetyl-CoA C-acyltransferase (n-9,C18:1)
   CoA + 3-ketopalmitoleoyl-CoA <-> acetyl-coa + cis-7-tetradecenoyl-CoA  (mitochondrion)
   Genes: Acaa2 or Hadhb

8. Acetyl Coenzyme A C-Acyltransferase
   acetyl-coa + 4z,7z,10z-hexadecatrienoyl coenzyme a <-> CoA + 3-oxo-(6Z,9Z,12Z,15Z)-ocatadecatetraenoyl-CoA  (mitochondrion)
   Genes: Acaa2

9. acetyl-CoA C-acyltransferase (n-6,C18:3)
   CoA + 3-oxo-(6Z,9Z,12Z,15Z)-ocatadecatetraenoyl-CoA -> acetyl-coa + 4z,7z,10z-hexadecatrienoyl coenzyme a  (mitochondrion)
   Genes: Acaa2 or Hadhb or Acaa2

10. acyl-CoA dehydrogenase (n-6,C16:3)
   FAD + 4z,7z,10z-hexadecatrienoyl coenzyme a -> FADH2 + (2Z,4Z,7Z,10Z)-hexadecatetraenoyl-CoA  (mitochondrion)
   Genes: Acadl or Acadvl or Acad9

11. 2,4 Dienoyl-CoA reductase (n-6,C16:3)
   H+ + NADPH + (2Z,4Z,7Z,10Z)-hexadecatetraenoyl-CoA <-> NADP+ + 3z,7z,10z-hexadecatrienoyl coenzyme a  (mitochondrion)
   Genes: Decr1

12. Dodecenoyl-CoA isomerase (n-6,C16:3)
   trans,cis,cis-2,7,10-hexadecatrienoyl-coa <-> 3z,7z,10z-hexadecatrienoyl coenzyme a  (mitochondrion)
   Genes: Eci2 or Eci1

13. 2, 4-Dienoyl Coenzyme A Reductase (NADPH)
   H+ + NADPH + (2E,4Z,7Z,10Z)-hexadecatetraenoyl-CoA <-> NADP+ + 3z,7z,10z-hexadecatrienoyl coenzyme a  (mitochondrion)
   Genes: Decr1 or Decr2

14. Fatty Acid Beta Oxidation (C16:4->C16:3), Mitochondrial
   H+ + NADPH + (2Z,4Z,7Z,10Z)-hexadecatetraenoyl-CoA -> NADP+ + 3,7,10-hexadecatrienoyl coenzyme a  (mitochondrion)
   Genes: Decr1

15. Isomerization (C16:3), Mitochondrial
   3,7,10-hexadecatrienoyl coenzyme a -> 2,7,10-hexadecatrienoyl coenzyme a  (mitochondrion)
   Genes: Eci1

16. Fatty Acid Beta Oxidation (C16:3->C14:2), Mitochondrial
   h2o + CoA + NAD+ + 2,7,10-hexadecatrienoyl coenzyme a -> acetyl-coa + H+ + NADH + cis,cis-myristo-5,8-dienoyl coenzyme a  (mitochondrion)
   Genes: Hadha and Hadhb

17. Acetyl Coenzyme A C-Acyltransferase
   CoA + 3-oxo-cis-8-tetradecenoyl coenzyme a <-> acetyl-coa + cis-6-dodecenoyl coenzyme a  (mitochondrion)
   Genes: Acaa2 or Hadhb or Scp2

18. Acyl Coenzyme A Oxidase
   o2 + cis-6-dodecenoyl coenzyme a -> hydrogen peroxide + (2-trans,6-cis)-dodeca-2,6-dienoyl-CoA  (mitochondrion)
   Genes: Acox1

19. Dodecenoyl-CoA isomerase (n-6,C14:2)
   (2-trans,6-cis)-dodeca-2,6-dienoyl-CoA <-> cis,cis-3,6-dodecadienoyl coenzyme a  (mitochondrion)
   Genes: Eci2 or Eci1

20. Isomerization (C12:2), Mitochondrial
   cis,cis-3,6-dodecadienoyl coenzyme a -> 2,6-dodecadienoyl coenzyme a  (mitochondrion)
   Genes: Eci1

21. Fatty Acid Beta Oxidation (C12:2->C10:1), Mitochondrial
   h2o + CoA + NAD+ + 2,6-dodecadienoyl coenzyme a -> acetyl-coa + H+ + NADH + 4-cis-decenoyl-coa (c10:1 fatty acyl-coa, derived from c18:2)  (mitochondrion)
   Genes: (Echs1 or Hadh) and Hadha and (Acaa2 or Hadhb)

22. Acetyl Coenzyme A C-Acyltransferase
   CoA + 3-oxo-4(r),8-dimethyl-nonanoyl-coa <-> acetyl-coa + 2(r),6-dimethyl-heptanoyl coenzyme a  (mitochondrion)
   Genes: Acaa2 or Hadhb or Scp2

23. Alpha-Methylacyl Coenzyme A Racemase
   2(s),6-dimethyl-heptanoyl coenzyme a <-> 2(r),6-dimethyl-heptanoyl coenzyme a  (mitochondrion)
   Genes: LOC100758278

24. Acetyl Coenzyme A C-Acyltransferase
   CoA + 3-oxo-4-methyl-pentanoyl coenzyme a <-> acetyl-coa + isobutyryl-coa  (mitochondrion)
   Genes: Acaa2 or Hadhb or Scp2

25. Beta oxidation of fatty acid
   h2o + CoA + NAD+ + NADPH + FAD + 4-cis-decenoyl-coa (c10:1 fatty acyl-coa, derived from c18:2) -> acetyl-coa + NADH + NADP+ + FADH2 + octanoyl-coa (n-c8:0coa)  (mitochondrion)
   Genes: Acadm or Acadl or (Acadvl and Hadha and Hadhb and Decr1 and Eci1) or LOC100773350 or Eci2

26. Trans-2-enoyl-CoA reductase (NADPH) (C8:0), EC 1.3.1.38, 1.3.1.8
   H+ + NADPH + (2e)-octenoyl coenzyme a <-> NADP+ + octanoyl-coa (n-c8:0coa)  (mitochondrion)
   Genes: Mecr

27. mitochondrial acyl-CoA thioesterase (C8:0)
   h2o + octanoyl-coa (n-c8:0coa) -> CoA + H+ + octanoate (n-c8:0)  (mitochondrion)
   Genes: Acot7 or Them4 or Acot13

28. fatty-acid--CoA ligase (n-C8:0), mitochondrial
   CoA + atp c10h12n5o13p3 + octanoate (n-c8:0) -> amp c10h12n5o7p + diphosphate + octanoyl-coa (n-c8:0coa)  (mitochondrion)
   Genes: LOC100767739 or LOC100767354 or Acsm3 or Acsf2

29. Fatty Acid Beta Oxidation (C8->C6), Mitochondrial
   h2o + CoA + NAD+ + FAD + octanoyl-coa (n-c8:0coa) -> acetyl-coa + H+ + NADH + FADH2 + hexanoyl-coa (n-c6:0coa)  (mitochondrion)
   Genes: Acadm and Echs1 and Hadh and Acaa2

30. Transport of Hexanoyl Coenzyme A (N-C6:0CoA) from Mitochondria into Cytosol
   hexanoyl-coa (n-c6:0coa) [mitochondrion] -> hexanoyl coenzyme a (n-c6:0coenzyme a) [cytosol]
   Genes: Dbi

31. Production of Hexanoylcarnitine
   hexanoyl coenzyme a (n-c6:0coenzyme a) + l-carnitine <-> CoA + hexanoyl carnitine  (cytosol)
   Genes: Cpt1a or Cpt1b or Cpt1c

32. acyl-CoA dehydrogenase (n-C6:0)
   FAD + hexanoyl-coa (n-c6:0coa) -> FADH2 + trans-hex-2-enoyl-coa  (mitochondrion)
   Genes: Acads or Acadm or Acadsb or Acadl

33. 3-hydroxyacyl-CoA dehydratase (n-C6:0)
   h2o + trans-hex-2-enoyl-coa <-> (S)-3-Hydroxyhexanoyl-CoA  (mitochondrion)
   Genes: Hadha

34. 3-hydroxyacyl-CoA dehydrogenase (n-C6:0)
   NAD+ + (S)-3-Hydroxyhexanoyl-CoA -> H+ + NADH + 3-oxohexanoyl-coa  (mitochondrion)
   Genes: Hadha or Ehhadh or Hadh or Hsd17b10 or Hadhb

35. acetyl-CoA C-acyltransferase (n-C6:0)
   CoA + 3-oxohexanoyl-coa -> acetyl-coa + butanoyl-coa  (mitochondrion)
   Genes: Acaa2 or Hadhb or Scp2

36. Dodecenoyl-CoA isomerase (n-3,C8:1)
   trans-hex-2-enoyl-coa <-> 3-hexenoyl coenzyme a  (mitochondrion)
   Genes: Eci2 or Eci1

37. Beta oxidation of fatty acid
   h2o + CoA + NAD+ + 3-hexenoyl coenzyme a -> acetyl-coa + H+ + NADH + butanoyl-coa  (mitochondrion)
   Genes: (Eci1 or LOC100773350 or Eci2) and Hadha and Hadhb

38. Trans-Hex-2-Enoyl Coenzyme A Reductase
   H+ + NADPH + trans-hex-2-enoyl-coa <-> NADP+ + hexanoyl-coa (n-c6:0coa)  (mitochondrion)
   Genes: Pecr or Mecr

39. Acyl-CoA Oxidase
   ubiquinone-10 + hexanoyl-coa (n-c6:0coa) <-> ubiquinol-10 + trans-hex-2-enoyl-coa  (mitochondrion)
   Genes: Acox3 or Acox1

40. acyl-CoA dehydrogenase (n-C8:0)
   FAD + octanoyl-coa (n-c8:0coa) -> FADH2 + (2e)-octenoyl coenzyme a  (mitochondrion)
   Genes: Acadm or Acadl

41. Trans-Oct-2-Enoyl Coenzyme A Reductase
   NADP+ + octanoyl-coa (n-c8:0coa) <-> H+ + NADPH + (2e)-octenoyl coenzyme a  (mitochondrion)
   Genes: Pecr or Mecr

42. 3-hydroxyacyl-CoA dehydratase (n-C8:0)
   h2o + (2e)-octenoyl coenzyme a <-> (s)-3-hydroxyoctanoyl-coa  (mitochondrion)
   Genes: Hadha

43. 3-hydroxyacyl-CoA dehydrogenase (n-C8:0)
   NAD+ + (s)-3-hydroxyoctanoyl-coa -> H+ + NADH + 3-oxo-octanoyl coenzyme a  (mitochondrion)
   Genes: Hadha or Ehhadh or Hadh or Hsd17b10 or Hadhb

44. acetyl-CoA C-acyltransferase (n-C8:0)
   CoA + 3-oxo-octanoyl coenzyme a -> acetyl-coa + hexanoyl-coa (n-c6:0coa)  (mitochondrion)
   Genes: Acaa2 or Hadhb or Scp2

45. acyl-CoA dehydrogenase (n-6,C10:1)
   FAD + 4-cis-decenoyl-coa (c10:1 fatty acyl-coa, derived from c18:2) -> FADH2 + 2-trans-4-cis-decadienoyl-coa  (mitochondrion)
   Genes: Acadl or Acadvl or Acad9

46. 2,4 Dienoyl-CoA reductase (n-6,C10:1)
   H+ + NADPH + 2-trans-4-cis-decadienoyl-coa <-> NADP+ + trans-3-decenoyl-CoA  (mitochondrion)
   Genes: Decr1

47. Beta oxidation fatty acid
   h2o + CoA + NAD+ + trans-3-decenoyl-CoA -> acetyl-coa + H+ + NADH + octanoyl-coa (n-c8:0coa)  (mitochondrion)
   Genes: (Eci1 or LOC100773350 or Eci2) and Hadha and Hadhb

48. 2, 4-Dienoyl Coenzyme A Reductase (NADPH)
   H+ + NADH + 2-trans-4-cis-decadienoyl-coa -> NAD+ + trans-3-decenoyl-CoA  (mitochondrion)
   Genes: Decr1 or Decr2

49. Acyl Coenzyme A Oxidase
   o2 + 4-cis-decenoyl-coa (c10:1 fatty acyl-coa, derived from c18:2) -> hydrogen peroxide + 2-trans-4-cis-decadienoyl-coa  (mitochondrion)
   Genes: Acox1

50. Dodecenoyl Coenzyme A Isomerase
   2 H+ + FAD + cis,cis-3,6-dodecadienoyl coenzyme a -> FADH2 + (2-trans,6-cis)-dodeca-2,6-dienoyl-CoA  (mitochondrion)
   Genes: Ech1 or Eci1 or Eci2

51. 3-hydroxyacyl-CoA dehydratase (n-6,C12:2)
   h2o + (2-trans,6-cis)-dodeca-2,6-dienoyl-CoA <-> (3s)-3-hydroxydodec-cis-6-enoyl-coa  (mitochondrion)
   Genes: Hadha

52. 3-hydroxyacyl-CoA dehydrogenase (n-6,C12:1)
   NAD+ + (3s)-3-hydroxydodec-cis-6-enoyl-coa -> H+ + NADH + 3-oxolaur-6-cis-enoyl-coa  (mitochondrion)
   Genes: Hadha or Hadh

53. acetyl-CoA C-acyltransferase (n-6,C12:1)
   CoA + 3-oxolaur-6-cis-enoyl-coa -> acetyl-coa + trans4decenoyl coenzyme a  (mitochondrion)
   Genes: Acaa2 or Hadhb

54. acyl-CoA dehydrogenase (n-6,C10:1)
   FAD + trans4decenoyl coenzyme a -> FADH2 + cis2trans4decadienoyl coenzyme a  (mitochondrion)
   Genes: Acadm or Acadl or Acadvl or Acad9

55. 3-hydroxyacyl-CoA dehydrogenase (n-6,C10:1)
   H+ + NADH + cis2trans4decadienoyl coenzyme a -> NAD+ + trans-3-decenoyl-CoA  (mitochondrion)
   Genes: Hadha or Hadh

56. acetyl-CoA C-acyltransferase (n-6,C12:1)
   CoA + 3-oxolaur-6-cis-enoyl-coa -> acetyl-coa + 4-cis-decenoyl-coa (c10:1 fatty acyl-coa, derived from c18:2)  (mitochondrion)
   Genes: Acaa2 or Hadhb

57. Fatty Acid Beta Oxidation (C14:2->C12:2), Mitochondrial
   h2o + CoA + NAD+ + FAD + cis,cis-myristo-5,8-dienoyl coenzyme a -> acetyl-coa + H+ + NADH + FADH2 + cis,cis-3,6-dodecadienoyl coenzyme a  (mitochondrion)
   Genes: Acadvl and Hadha and Hadhb

58. acyl-CoA dehydrogenase (n-6,C14:2)
   FAD + cis,cis-myristo-5,8-dienoyl coenzyme a -> FADH2 + trans-2-cis,cis-5,8-tetradecatrienoyl coenzyme a  (mitochondrion)
   Genes: Acadm or Acadl

59. 3-hydroxyacyl-CoA dehydratase (n-6,C14:2)
   h2o + trans-2-cis,cis-5,8-tetradecatrienoyl coenzyme a <-> 3(s)-hydroxy-5z,8z-tetradecadienoyl coenzyme a  (mitochondrion)
   Genes: Hadha

60. 3-hydroxyacyl-CoA dehydrogenase (n-6,C14:2)
   NAD+ + 3(s)-hydroxy-5z,8z-tetradecadienoyl coenzyme a -> H+ + NADH + 3-oxo-cis,cis-5,8-tetradecadienoyl-coa  (mitochondrion)
   Genes: Hadha

61. acetyl-CoA C-acyltransferase (n-6,C14:2)
   CoA + 3-oxo-cis,cis-5,8-tetradecadienoyl-coa -> acetyl-coa + cis,cis-3,6-dodecadienoyl coenzyme a  (mitochondrion)
   Genes: Acaa2 or Hadhb

62. Dodecenoyl Coenzyme A Isomerase
   trans-2-cis,cis-5,8-tetradecatrienoyl coenzyme a <-> (3e,5z,8z)-tetradecatrienoyl coenzyme a  (mitochondrion)
   Genes: Eci1 or Eci2 or Ehhadh

63. RE3000M
   (3e,5z,8z)-tetradecatrienoyl coenzyme a <-> trans-2-cis,cis-4,8-tetradecatrienoyl coenzyme a  (mitochondrion)
   Genes: Ech1

64. 2,4-Dienoyl Coenzyme A Reductase (NADPH)
   H+ + NADPH + trans-2-cis,cis-4,8-tetradecatrienoyl coenzyme a <-> NADP+ + trans-3-cis-8-tetradecadienoyl coenzyme a  (mitochondrion)
   Genes: Decr1

65. Dodecenoyl Coenzyme A Isomerase
   trans-2-cis-8-tetradecadienoyl coenzyme a <-> trans-3-cis-8-tetradecadienoyl coenzyme a  (mitochondrion)
   Genes: Eci1 or Eci2 or Ehhadh

66. Acyl Coenzyme A Oxidase
   o2 + cis,cis-myristo-5,8-dienoyl coenzyme a -> hydrogen peroxide + trans-2-cis,cis-5,8-tetradecatrienoyl coenzyme a  (mitochondrion)
   Genes: Acox1

67. Medium-Chain Acyl Coenzyme A Dehydrogenase
   o2 + 4z,7z,10z-hexadecatrienoyl coenzyme a -> hydrogen peroxide + (2E,4Z,7Z,10Z)-hexadecatetraenoyl-CoA  (mitochondrion)
   Genes: Acadvl or Acadl or Acadm or Acad9

68. acetyl-CoA C-acyltransferase (n-3,C18:4)
   CoA + 3-oxo-(6Z,9Z,12Z,15Z)-ocatadecatetraenoyl-CoA -> acetyl-coa + (4Z,7Z,10Z,13Z)-hexadecatetraenoyl-CoA  (mitochondrion)
   Genes: Acaa2 or Hadhb

69. acyl-CoA dehydrogenase (n-3,C16:4)
   FAD + (4Z,7Z,10Z,13Z)-hexadecatetraenoyl-CoA -> FADH2 + (2Z,4Z,7Z,10Z,13Z)-hexadecapentenoyl-CoA  (mitochondrion)
   Genes: Acadl or Acadvl or Acad9

70. 2,4 Dienoyl-CoA reductase (n-3,C16:4)
   H+ + NADPH + (2Z,4Z,7Z,10Z,13Z)-hexadecapentenoyl-CoA <-> NADP+ + (3Z,7Z,10Z,13Z)-hexadecatetraenoyl-CoA  (mitochondrion)
   Genes: Decr1

71. Dodecenoyl-CoA isomerase (n-3,C16:4)
   2,7,10,13-hexadecatetraenoyl coenzyme a <-> (3Z,7Z,10Z,13Z)-hexadecatetraenoyl-CoA  (mitochondrion)
   Genes: Eci2 or Eci1

72. acyl-CoA dehydrogenase (n-7,C14:1)
   FAD + cis-7-tetradecenoyl-CoA <-> FADH2 + trans,cis-myristo-2,7-dienoyl coenzyme a  (mitochondrion)
   Genes: Acadm or Acadl or Acadvl or Acad9

73. 3-hydroxyacyl-CoA dehydratase (n-7,C14:1)
   h2o + trans,cis-myristo-2,7-dienoyl coenzyme a <-> (S)-3-hydroxy-(7Z)-tetradecenoyl-CoA  (mitochondrion)
   Genes: Hadha

74. 3-hydroxyacyl-CoA dehydrogenase (n-7,C14:1)
   NAD+ + (S)-3-hydroxy-(7Z)-tetradecenoyl-CoA <-> H+ + NADH + 3-oxomyrist-7-enoyl coenzyme a  (mitochondrion)
   Genes: Hsd17b10 or Hadha or Hadh

75. Transport of 3-Hydroxytetradecenoyl Coenzyme A from Mitochondria into Cytosol
   (S)-3-hydroxy-(7Z)-tetradecenoyl-CoA [mitochondrion] <-> (S)-3-hydroxy-(7Z)-tetradecenoyl-CoA [cytosol]
   Genes: Dbi

76. Production of 3-Hydroxytetradecenoyl Carnitine
   l-carnitine + (S)-3-hydroxy-(7Z)-tetradecenoyl-CoA <-> CoA + 3-hydroxy tetradecenoyl-7-carnitine  (cytosol)
   Genes: Cpt1a or Cpt1b or Cpt1c

77. Excretion of 3-Hydroxy Tetradecenoyl-7-Carnitine
   3-hydroxy tetradecenoyl-7-carnitine [cytosol] -> 3-hydroxy tetradecenoyl-7-carnitine [extracellular space]
   Genes: LOC100755796

78. Beta oxidation fatty acid
   h2o + CoA + NAD+ + FAD + cis-7-tetradecenoyl-CoA -> acetyl-coa + H+ + NADH + FADH2 + (5e)c12:1 fatty acyl-coa, derived from c18:1  (mitochondrion)
   Genes: Acadl and Hadha and Hadhb

79. Beta oxidation fatty acid
   h2o + CoA + NAD+ + FAD + (5e)c12:1 fatty acyl-coa, derived from c18:1 -> acetyl-coa + H+ + NADH + FADH2 + trans-3-decenoyl-CoA  (mitochondrion)
   Genes: (Acadm or Acadl or Acadvl) and Hadha and Hadhb

80. acyl-CoA dehydrogenase (n-5,C12:1)
   FADH2 + (5z)-dodecenoyl-coa <-> FAD + trans,cis-dodeca-2,5-dienoyl coenzyme a  (mitochondrion)
   Genes: Acadl or Acadvl or Acad9

81. RE2915M
   FADH2 + trans,cis-dodeca-2,5-dienoyl coenzyme a <-> FAD + (5z)-dodecenoyl-coa  (mitochondrion)
   Genes: Acadm or Acadl or Acadsb or Acad11

82. Fatty Acid Beta Oxidation (C12:1->C10:1), Mitochondrial
   h2o + CoA + NAD+ + FAD + (5z)-dodecenoyl-coa -> acetyl-coa + H+ + NADH + FADH2 + trans-3-decenoyl-CoA  (mitochondrion)
   Genes: Acadm and Echs1 and Hadh and Acaa2

83. Dodecenoyl Coenzyme A Isomerase
   trans-dodec-2-enoyl-coa <-> (5z)-dodecenoyl-coa  (mitochondrion)
   Genes: Ech1 or Eci1 or Eci2

84. acyl-CoA dehydrogenase (n-3,C8:1)
   FAD + 5-octenoyl coenzyme a -> FADH2 + (2e,5z)-octadienoyl-coa  (mitochondrion)
   Genes: Acads or Acadm or Acadsb or Acadl

85. 3-hydroxyacyl-CoA dehydratase (n-3,C8:1)
   h2o + (2e,5z)-octadienoyl-coa <-> 3(S)-hydroxy-(5Z)-Octenoyl-CoA  (mitochondrion)
   Genes: Hadha

86. 3-hydroxyacyl-CoA dehydrogenase (n-3,C8:1)
   NAD+ + 3(S)-hydroxy-(5Z)-Octenoyl-CoA -> H+ + NADH + 3-oxo-(5Z)-Octenoyl-CoA  (mitochondrion)
   Genes: Hadha

87. acetyl-CoA C-acyltransferase (n-3,C8:1)
   CoA + 3-oxo-(5Z)-Octenoyl-CoA -> acetyl-coa + 3-hexenoyl coenzyme a  (mitochondrion)
   Genes: Acaa2 or Hadhb

88. Fatty Acid Beta Oxidation (C8:1->C6:1), Mitochondrial
   h2o + CoA + NAD+ + FAD + 5-octenoyl coenzyme a -> acetyl-coa + H+ + NADH + FADH2 + 3-hexenoyl coenzyme a  (mitochondrion)
   Genes: Acadm and Echs1 and Hadh and Acaa2

89. 3-hydroxyacyl-CoA dehydratase (n-3,C12:3)
   h2o + (2e,6z,9z)-dodecatrienoyl-coa <-> (S)-3-hydroxy-(6Z,9Z)-dodecadienoyl-CoA  (mitochondrion)
   Genes: Hadha

90. 3-hydroxyacyl-CoA dehydrogenase (n-3,C12:3)
   NAD+ + (S)-3-hydroxy-(6Z,9Z)-dodecadienoyl-CoA -> H+ + NADH + (S)-3-hydroxy-(6Z,9Z)-dodecadienoyl-CoA  (mitochondrion)
   Genes: Hadha

91. acetyl-CoA C-acyltransferase (n-3,C12:3)
   CoA + (S)-3-hydroxy-(6Z,9Z)-dodecadienoyl-CoA -> acetyl-coa + (4z,7z)-decadienoyl-coa  (mitochondrion)
   Genes: Acaa2 or Hadhb

92. acyl-CoA dehydrogenase (n-3,C10:2)
   FAD + (4z,7z)-decadienoyl-coa -> FADH2 + 2-trans-4-cis-7-cis-decatrienoyl-coa  (mitochondrion)
   Genes: Acadl or Acadvl or Acad9

93. 2,4 Dienoyl-CoA reductase (n-3,C10:2)
   H+ + NADPH + 2-trans-4-cis-7-cis-decatrienoyl-coa <-> NADP+ + (3z,7z)-decadienoyl-coa  (mitochondrion)
   Genes: Decr1

94. Dodecenoyl-CoA isomerase (n-3,C10:2)
   2-trans-7-cis-decadienoyl-coa <-> (3z,7z)-decadienoyl-coa  (mitochondrion)
   Genes: Eci2 or Eci1

95. 3-hydroxyacyl-CoA dehydrogenase (n-C26:0)
   NAD+ -> H+ + NADH  (peroxisome)
   Genes: Hsd17b4 or Ehhadh

96. Acetate--CoA ligase
   atp c10h12n5o13p3 + 2 H+ + acetate -> diphosphate + 5-acetylphosphoadenosine  (cytosol)
   Genes: Aacs or Acss2

97. acetyl CoA synthase
   CoA + 5-acetylphosphoadenosine -> amp c10h12n5o7p + 2 H+ + acetyl-coa  (cytosol)
   Genes: Aacs or Acss2

98. acetyl-CoA carboxylase, EC 6.4.1.2
   atp c10h12n5o13p3 + acetyl-coa + bicarbonate -> H+ + phosphate + adp c10h12n5o10p2 + malonyl coa c24h33n7o19p3s  (cytosol)
   Genes: Acaca and Acacb

99. fatty-acyl-CoA elongation (n-C20:4CoA)
   3 H+ + 2 NADPH + c20:4-coa + malonyl coa c24h33n7o19p3s -> h2o + co2 + 2 NADP+ + CoA + adrenyl coenzyme a  (cytosol)
   Genes: (Elovl1 or Elovl2 or Elovl4 or Elovl5) and (Hacd1 or Hacd2 or Hacd3 or Hacd4) and Hsd17b12 and Tecr

100. carnitine O-palmitoyltransferase
   adrenyl coenzyme a + l-carnitine <-> CoA + Docosa-4,7,10,13,16-pentaenoyl carnitine  (cytosol)
   Genes: Cpt1c or Cpt1b or Cpt1a

101. transport into the mitochondria (carnitine)
   Docosa-4,7,10,13,16-pentaenoyl carnitine [cytosol] -> Docosa-4,7,10,13,16-pentaenoyl carnitine [mitochondrion]
   Genes: Slc25a20

102. carnitine transferase
   CoA + Docosa-4,7,10,13,16-pentaenoyl carnitine -> l-carnitine + adrenyl coenzyme a  (mitochondrion)
   Genes: Cpt2

103. acyl-CoA dehydrogenase (n-6,C22:4)
   FAD + adrenyl coenzyme a -> FADH2 + 2e,7z,10z,13z,16z-docosapentaenoyl-coa  (mitochondrion)
   Genes: Acadvl

104. 3-hydroxyacyl-CoA dehydratase (n-6,C22:4)
   h2o + 2e,7z,10z,13z,16z-docosapentaenoyl-coa <-> 3(s)-hydroxy-cis-15-tetracosaenoyl-coa  (mitochondrion)
   Genes: Hadha

105. 3-hydroxyacyl-CoA dehydrogenase (n-6,C22:4)
   NAD+ + 3(s)-hydroxy-cis-15-tetracosaenoyl-coa -> H+ + NADH + 3-oxo-cis-15-tetracosaenoyl-coa  (mitochondrion)
   Genes: Hadha

106. acetyl-CoA C-acyltransferase (n-6,C22:4)
   CoA + 3-oxo-cis-15-tetracosaenoyl-coa -> acetyl-coa + c20:4-coa  (mitochondrion)
   Genes: Acaa2 or Hadhb

107. acyl-CoA dehydrogenase (n-6,C20:4)
   FAD + c20:4-coa -> FADH2 + 2-trans-cis,cis,cis,cis-4,8,11,14-eicosapentaenoyl-coa  (mitochondrion)
   Genes: Acadvl

108. 3-hydroxyacyl-CoA dehydratase (n-6,C20:4)
   h2o + 2-trans-cis,cis,cis,cis-4,8,11,14-eicosapentaenoyl-coa <-> (S)-3-hyroxy-(5Z,8Z,11Z,14Z)-eicosatetraenoyl-CoA  (mitochondrion)
   Genes: Hadha

109. 3-hydroxyacyl-CoA dehydrogenase (n-6,C20:4)
   NAD+ + (S)-3-hyroxy-(5Z,8Z,11Z,14Z)-eicosatetraenoyl-CoA -> H+ + NADH + 3-oxo-(5Z,8Z,11Z,14Z)-eicosatetraenoyl-CoA  (mitochondrion)
   Genes: Hadha

110. acetyl-CoA C-acyltransferase (n-6,C20:4)
   CoA + 3-oxo-(5Z,8Z,11Z,14Z)-eicosatetraenoyl-CoA -> acetyl-coa + (3Z,6Z,9Z,12Z)-octadecatetraenoyl-CoA  (mitochondrion)
   Genes: Acaa2 or Hadhb

111. Dodecenoyl-CoA isomerase (n-3,C18:4)
   (2Z,6Z,9Z,12Z)-octadecatetraenoyl-CoA <-> (3Z,6Z,9Z,12Z)-octadecatetraenoyl-CoA  (mitochondrion)
   Genes: Eci2 or Eci1

112. Beta oxidation of long chain fatty acid
   h2o + CoA + NAD+ + (3Z,6Z,9Z,12Z)-octadecatetraenoyl-CoA -> acetyl-coa + H+ + NADH + 4z,7z,10z-hexadecatrienoyl coenzyme a  (mitochondrion)
   Genes: (Acadl or Acadvl) and Hadha and Hadhb

113. Beta Oxidation of Long Chain Fatty Acid
   9 h2o + 9 CoA + 9 NAD+ + 5 FAD + c20:4-coa -> 10 acetyl-coa + 9 H+ + 9 NADH + 5 FADH2  (mitochondrion)
   Genes: Acads or Acads or Acadm or Acadm

114. Beta oxidation of long chain fatty acid
   h2o + CoA + NAD+ + FAD + c20:4-coa -> acetyl-coa + H+ + NADH + FADH2 + (3Z,6Z,9Z,12Z)-octadecatetraenoyl-CoA  (mitochondrion)
   Genes: (Acadvl or Acadl) and Hadha and Hadhb

115. Acyl Coenzyme A Oxidase
   o2 + c20:4-coa -> hydrogen peroxide + 2-trans-cis,cis,cis,cis-4,8,11,14-eicosapentaenoyl coenzyme a  (mitochondrion)
   Genes: Acox1

116. 2, 4-Dienoyl Coenzyme A Reductase (NADPH)
   H+ + NADPH + 2-trans-cis,cis,cis,cis-4,8,11,14-eicosapentaenoyl coenzyme a -> NADP+ + trans-3-cis-8,11,14-eicosatetraenoyl coenzyme a  (mitochondrion)
   Genes: Decr1 or Decr2

117. Dodecenoyl Coenzyme A Isomerase
   trans-3-cis-8,11,14-eicosatetraenoyl coenzyme a -> (2E,8Z,11Z,14Z)-icosatetraenoyl-CoA(4-)  (mitochondrion)
   Genes: Ech1 or Eci1 or Eci2

118. 3-hydroxyacyl-CoA dehydratase (n-6,C20:3)
   h2o + (2E,8Z,11Z,14Z)-icosatetraenoyl-CoA(4-) <-> 3(s)-hydroxy-dihomo-gama-linolenoyl coenzyme a  (mitochondrion)
   Genes: Hadha

119. 3-hydroxyacyl-CoA dehydrogenase (n-6,C20:3)
   NAD+ + 3(s)-hydroxy-dihomo-gama-linolenoyl coenzyme a -> H+ + NADH + 3-oxo-dihomo-gama-linolenoyl-coa  (mitochondrion)
   Genes: Hadha

120. acetyl-CoA C-acyltransferase (n-6,C20:3)
   CoA + 3-oxo-dihomo-gama-linolenoyl-coa -> acetyl-coa + gamma-linolenoyl-coa  (mitochondrion)
   Genes: Acaa2 or Hadhb

121. acyl-CoA dehydrogenase (n-6,C18:3)
   FAD + gamma-linolenoyl-coa -> FADH2 + (2Z,6Z,9Z,12Z)-octadecatetraenoyl-CoA  (mitochondrion)
   Genes: Acadl or Acadvl or Acad9

122. 3-hydroxyacyl-CoA dehydratase (n-6,C18:3)
   h2o + (2Z,6Z,9Z,12Z)-octadecatetraenoyl-CoA <-> (S)-3-hydroxy-(6Z,9Z,12Z,15Z)-ocatadecatetraenoyl-CoA  (mitochondrion)
   Genes: Hadha

123. 3-hydroxyacyl-CoA dehydratase (n-3,C18:4)
   h2o + (2Z,6Z,9Z,12Z,15Z)-octadecapentenoyl-CoA <-> (S)-3-hydroxy-(6Z,9Z,12Z,15Z)-ocatadecatetraenoyl-CoA  (mitochondrion)
   Genes: Hadha

124. 3-hydroxyacyl-CoA dehydrogenase (n-6,C18:3)
   NAD+ + (S)-3-hydroxy-(6Z,9Z,12Z,15Z)-ocatadecatetraenoyl-CoA -> H+ + NADH + 3-oxo-(6Z,9Z,12Z,15Z)-ocatadecatetraenoyl-CoA  (mitochondrion)
   Genes: Hadha

125. Fatty Acid Beta Oxidation (C18:4->C16:3), Mitochondrial
   h2o + CoA + NAD+ + (2Z,6Z,9Z,12Z)-octadecatetraenoyl-CoA -> acetyl-coa + H+ + NADH + 4,7,10-hexadecatrienoyl coenzyme a  (mitochondrion)
   Genes: Hadha and Hadhb

126. Fatty Acid Beta Oxidation (C16:3->C16:4), Mitochondrial
   FAD + 4,7,10-hexadecatrienoyl coenzyme a -> FADH2 + (2Z,4Z,7Z,10Z)-hexadecatetraenoyl-CoA  (mitochondrion)
   Genes: Acadvl or Acadl

127. Beta oxidation of long chain fatty acid
   h2o + CoA + NAD+ + FAD + gamma-linolenoyl-coa -> acetyl-coa + H+ + NADH + FADH2 + 4z,7z,10z-hexadecatrienoyl coenzyme a  (mitochondrion)
   Genes: (Acadl or Acadvl) and Hadha and Hadhb

128. Beta Oxidation of Fatty Acid
   5 h2o + 5 CoA + 5 NAD+ + 2 o2 + gamma-linolenoyl-coa -> 5 acetyl-coa + 5 H+ + 5 NADH + 2 hydrogen peroxide + octanoyl-coa (n-c8:0coa)  (mitochondrion)
   Genes: Acadm or Acads

129. Fatty Acid Beta Oxidation (C18:3->C16:3), Mitochondrial
   h2o + CoA + NAD+ + FAD + gamma-linolenoyl-coa -> acetyl-coa + H+ + NADH + FADH2 + 4,7,10-hexadecatrienoyl coenzyme a  (mitochondrion)
   Genes: (Acadl or Acadvl) and Hadha and Hadhb

130. Medium-Chain Acyl Coenzyme A Dehydrogenase
   FAD + gamma-linolenoyl-coa -> FADH2 + 2e,6z,9z,12z-octadecatetraenoyl coenzyme a  (mitochondrion)
   Genes: Acadvl or Acadl or Acadm or Acad9

131. Enoyl Coenzyme A Hydratase
   h2o + 2e,6z,9z,12z-octadecatetraenoyl coenzyme a -> (S)-3-hydroxy-(6Z,9Z,12Z,15Z)-ocatadecatetraenoyl-CoA  (mitochondrion)
   Genes: Hadha or Echs1

132. Dodecenoyl-CoA isomerase (n-3,C22:5)
   2e,7z,10z,13z,16z-docosapentaenoyl-coa <-> (3Z,7Z,10Z,13Z,16Z)-docosapentaenoyl-CoA  (mitochondrion)
   Genes: Eci2 or Eci1

133. 2,4 Dienoyl-CoA reductase (n-3,C22:5)
   H+ + NADPH + (2Z,4Z,7Z,10Z,13Z,16Z)-docosahexaenoyl-CoA <-> NADP+ + (3Z,7Z,10Z,13Z,16Z)-docosapentaenoyl-CoA  (mitochondrion)
   Genes: Decr1

134. Beta oxidation of long chain fatty acid
   h2o + CoA + NAD+ + FAD + adrenyl coenzyme a -> acetyl-coa + H+ + NADH + FADH2 + c20:4-coa  (mitochondrion)
   Genes: Acadvl and Hadha and Hadhb

135. Enoyl Coenzyme A Hydratase
   10 h2o + 10 CoA + 10 NAD+ + 6 FAD + adrenyl coenzyme a -> 11 acetyl-coa + 10 H+ + 10 NADH + 6 FADH2  (mitochondrion)
   Genes: Hsd17b10 or Acadvl or Acadl or Acadm or Echs1 or Hadhb or Acaa2 or Acad9

136. Carnitine O-Acetyltransferase
   CoA + tetradecanoylcarnitine <-> l-carnitine + tetradecanoyl-coa (n-c14:0coa)  (mitochondrion)
   Genes: Crat or Cpt2

137. Transport of 11-Octadecenoyl Carnitine into the Mitochondrial Matrix
   CoA + 11-octadecenoyl carnitine <-> l-carnitine + cis-vaccenoyl CoA  (mitochondrion)
   Genes: Cpt2

138. Palmitoyl-CoA:L-carnitine O-palmitoyltransferase Fatty acid metabolism EC:2.3.1.21
   l-carnitine + palmitoyl-coa (n-c16:0coa) <-> CoA + L-Palmitoylcarnitine  (mitochondrion)
   Genes: Cpt1a and Cpt2

139. C160 transport into the mitochondria, EC 2.3.1.21
   CoA + L-Palmitoylcarnitine -> l-carnitine + palmitoyl-coa (n-c16:0coa)  (mitochondrion)
   Genes: Cpt2

140. Palmitoyl Coenzyme A:L-Carnitine O-Palmitoyltransferase
   2 H+ + l-carnitine + hexadec-2-enoyl-CoA <-> CoA + L-Palmitoylcarnitine  (mitochondrion)
   Genes: Cpt1a or Cpt2

141. Fatty Acid Beta Oxidation (C16->C16Oh), Mitochondrial
   h2o + FAD + palmitoyl-coa (n-c16:0coa) -> FADH2 + 3-hydroxyhexadecanoylcoa  (mitochondrion)
   Genes: Acadvl and Hadha

142. (S)-3-Hydroxyhexadecanoyl-CoA:NAD+ oxidoreductase Fatty acid elongation in mitochondria / Fatty acid metabolism EC:1.1.1.211 EC:1.1.1.35
   NAD+ + 3-hydroxyhexadecanoylcoa -> H+ + NADH + 3-oxohexadecanoyl-coa  (mitochondrion)
   Genes: Hadha or Ehhadh or Hadh

143. myristoyl-CoA:acetylCoA C-myristoyltransferase Fatty acid elongation in mitochondria / Fatty acid metabolism EC:2.3.1.16
   CoA + 3-oxohexadecanoyl-coa -> acetyl-coa + tetradecanoyl-coa (n-c14:0coa)  (mitochondrion)
   Genes: Hadhb or Scp2

144. acyl-CoA dehydrogenase (n-C14:0)
   FAD + tetradecanoyl-coa (n-c14:0coa) -> FADH2 + (2e)-tetradecenoyl coenzyme a  (mitochondrion)
   Genes: Acadm or Acadl or Acadvl or Acad9

145. 3-hydroxyacyl-CoA dehydratase (n-C14:0)
   h2o + (2e)-tetradecenoyl coenzyme a <-> (s)-3-hydroxytetradecanoyl-coa  (mitochondrion)
   Genes: Hadha

146. 3-hydroxyacyl-CoA dehydrogenase (n-C14:0)
   NAD+ + (s)-3-hydroxytetradecanoyl-coa -> H+ + NADH + 3-oxotetradecanoyl-coa  (mitochondrion)
   Genes: Hadha or Ehhadh or Hadh or Hsd17b10 or Hadhb

147. acetyl-CoA C-acyltransferase (n-C14:0)
   CoA + 3-oxotetradecanoyl-coa -> acetyl-coa + dodecanoyl-coa (n-c12:0coa)  (mitochondrion)
   Genes: Acaa2 or Hadhb or Scp2

148. acyl-CoA dehydrogenase (n-C12:0)
   FAD + dodecanoyl-coa (n-c12:0coa) -> FADH2 + trans-dodec-2-enoyl-coa  (mitochondrion)
   Genes: Acadm or Acadl or Acadvl

149. 3-hydroxyacyl-CoA dehydratase (n-C12:0)
   h2o + trans-dodec-2-enoyl-coa <-> (s)-3-hydroxydodecanoyl-coa  (mitochondrion)
   Genes: Hadha

150. 3-hydroxyacyl-CoA dehydrogenase (n-C12:0)
   NAD+ + (s)-3-hydroxydodecanoyl-coa -> H+ + NADH + 3-oxododecanoyl-coa  (mitochondrion)
   Genes: Hadha or Ehhadh or Hadh or Hsd17b10 or Hadhb

151. acetyl-CoA C-acyltransferase (n-C12:0)
   CoA + 3-oxododecanoyl-coa -> acetyl-coa + decanoyl-coa (n-c10:0coa)  (mitochondrion)
   Genes: Acaa2 or Hadhb

152. mitochondrial acyl-CoA thioesterase (C10:0)
   h2o + decanoyl-coa (n-c10:0coa) -> CoA + H+ + decanoate (n-c10:0)  (mitochondrion)
   Genes: Acot7 or Them4 or Acot13

153. fatty-acid--CoA ligase (n-C10:0), mitochondrial
   CoA + atp c10h12n5o13p3 + decanoate (n-c10:0) -> amp c10h12n5o7p + diphosphate + decanoyl-coa (n-c10:0coa)  (mitochondrion)
   Genes: LOC100767739 or LOC100755056 or Acsm3 or LOC100767354 or LOC100755162

154. acyl-CoA dehydrogenase (n-C10:0)
   FAD + decanoyl-coa (n-c10:0coa) -> FADH2 + trans-dec-2-enoyl-coa  (mitochondrion)
   Genes: Acadm or Acadl or Acadvl

155. dodecenoyl-Coenzyme A delta isomerase
   trans-dodec-2-enoyl-coa <-> 3Z-dodecenoyl-CoA  (mitochondrion)
   Genes: Eci1 or LOC100773350 or Eci2

156. Beta oxidation fatty acid
   h2o + CoA + NAD+ + 3Z-dodecenoyl-CoA -> acetyl-coa + H+ + NADH + decanoyl-coa (n-c10:0coa)  (mitochondrion)
   Genes: (Eci1 or LOC100773350 or Eci2) and Hadha and Hadhb

157. trans-Dodec-2-enoyl-CoA reductase Fatty acid elongation in mitochondria EC:1.3.1.38
   NADP+ + dodecanoyl-coa (n-c12:0coa) <-> H+ + NADPH + trans-dodec-2-enoyl-coa  (mitochondrion)
   Genes: Pecr or Mecr

158. trans-Tetradec-2-enoyl-CoA reductase Fatty acid elongation in mitochondria EC:1.3.1.38
   NADP+ + tetradecanoyl-coa (n-c14:0coa) <-> H+ + NADPH + (2e)-tetradecenoyl coenzyme a  (mitochondrion)
   Genes: Pecr or Mecr

159. (S)-3-Hydroxytetradecanoyl-CoA hydro-lyase Fatty acid elongation in mitochondria / Fatty acid metabolism EC:4.2.1.17
   h2o + (2e)-tetradecenoyl coenzyme a -> (s)-3-hydroxytetradecanoyl-coa  (mitochondrion)
   Genes: Hadha or Echs1 or Ehhadh

160. Beta oxidation of long chain fatty acid
   h2o + CoA + NAD+ + FAD + tetradecanoyl-coa (n-c14:0coa) -> acetyl-coa + H+ + NADH + FADH2 + dodecanoyl-coa (n-c12:0coa)  (mitochondrion)
   Genes: Acadl and (Echs1 or Hadh or Hadha) and (Acaa2 or Hadhb)

161. Medium-Chain Acyl Coenzyme A Dehydrogenase
   FAD + tetradecanoyl-coa (n-c14:0coa) -> FADH2 + (2e)-tetradecenoyl coenzyme a  (mitochondrion)
   Genes: Acadvl or Acadl or Acadm or Acad9

162. acyl-CoA dehydrogenase (n-C16:0)
   FAD + palmitoyl-coa (n-c16:0coa) -> FADH2 + trans-hexadec-2-enoyl-coa  (mitochondrion)
   Genes: Acadm or Acadl or Acadvl or Acad9

163. 3-hydroxyacyl-CoA dehydratase (n-C16:0)
   h2o + trans-hexadec-2-enoyl-coa <-> (s)-3-hydroxyhexadecanoyl-coa  (mitochondrion)
   Genes: Hadha

164. 3-hydroxyacyl-CoA dehydrogenase (n-C16:0)
   NAD+ + (s)-3-hydroxyhexadecanoyl-coa -> H+ + NADH + 3-oxohexadecanoyl-coa  (mitochondrion)
   Genes: Hsd17b10 or Hadha or Hadh

165. Beta Oxidation Fatty Acid
   4 h2o + 4 CoA + 4 NAD+ + 3 FAD + trans-hexadec-2-enoyl-coa -> 4 acetyl-coa + 4 H+ + 4 NADH + 3 FADH2 + octanoyl-coa (n-c8:0coa)  (mitochondrion)
   Genes: Acadm or Acads

166. Trans-Hexadec-2-Enoyl Coenzyme A Reductase
   NADP+ + palmitoyl-coa (n-c16:0coa) <-> H+ + NADPH + trans-hexadec-2-enoyl-coa  (mitochondrion)
   Genes: Pecr or Mecr

167. Palmitoyl Coenzyme A:Oxygen 2-Oxidoreductase
   FAD + palmitoyl-coa (n-c16:0coa) -> FADH2 + trans-hexadec-2-enoyl-coa  (mitochondrion)
   Genes: Acadvl or Acadl or Acadm

168. acyl-CoA dehydrogenase (n-c18:1(n-7))
   FAD + cis-vaccenoyl CoA -> FADH2 + (2E,9Z)-octadecadienoyl-CoA(4-)  (mitochondrion)
   Genes: Acadm or Acadl or Acadvl or Acad9

169. Enoyl Coenzyme A Hydratase
   h2o + (2E,9Z)-octadecadienoyl-CoA(4-) -> (s)-3-hydroxy-11-cis-octadecenoyl coenzyme a  (mitochondrion)
   Genes: Hadha or Echs1

170. 3-Hydroxyacyl Coenzyme A Dehydrogenase
   NAD+ + (s)-3-hydroxy-11-cis-octadecenoyl coenzyme a -> H+ + NADH + (11Z)-3-oxooctadecenoyl-CoA  (mitochondrion)
   Genes: Hsd17b10 or Hadha or Hadh

171. Acetyl Coenzyme A C-Acyltransferase
   CoA + (11Z)-3-oxooctadecenoyl-CoA -> acetyl-coa + hexadec-2-enoyl-CoA  (mitochondrion)
   Genes: Hadha or Hadhb or Acaa2

172. acyl-CoA dehydrogenase (n-9,C16:1)
   FAD + hexadec-2-enoyl-CoA <-> FADH2 + trans,cis-hexadeca-2,9-dienoyl coenzyme a  (mitochondrion)
   Genes: Acadm or Acadl or Acadvl or Acad9

173. 3-hydroxyacyl-CoA dehydratase (n-9,C16:1)
   h2o + trans,cis-hexadeca-2,9-dienoyl coenzyme a <-> (S)-3-hydroxy-(9Z)-hexadecenoyl-CoA  (mitochondrion)
   Genes: Echs1 or Hadha or Ehhadh

174. 3-hydroxyacyl-CoA dehydrogenase (n-9,C16:1)
   NAD+ + (S)-3-hydroxy-(9Z)-hexadecenoyl-CoA <-> H+ + NADH + 3-ketopalmitoleoyl-CoA  (mitochondrion)
   Genes: Hadha or Ehhadh or Hadh or Hsd17b10 or Hadhb

175. mitochondrial acyl-CoA thioesterase (C16:1)
   h2o + hexadec-2-enoyl-CoA -> CoA + H+ + hexadecenoate (n-c16:1)  (mitochondrion)
   Genes: Acot7 or Acot9 or Acot13 or Them4 or Them5 or Acot11

176. Long-Chain-Fatty-Acid- Coenzyme A Ligase
   CoA + atp c10h12n5o13p3 + hexadecenoate (n-c16:1) -> amp c10h12n5o7p + diphosphate + hexadec-2-enoyl-CoA  (mitochondrion)
   Genes: Acsl3

177. Beta oxidation fatty acid
   h2o + CoA + NAD+ + hexadec-2-enoyl-CoA -> acetyl-coa + H+ + NADH + tetradecanoyl-coa (n-c14:0coa)  (mitochondrion)
   Genes: Hadha and Hadhb

178. 3-hydroxyacyl-CoA dehydratase (n-c18:1(n-7))
   h2o + (2E,9Z)-octadecadienoyl-CoA(4-) <-> (S)-3-hyroxy-(9Z)-octadecenoyl-CoA  (mitochondrion)
   Genes: Hadha or Echs1 or Ehhadh

179. 3-hydroxyacyl-CoA dehydrogenase (n-c18:1(n-7))
   NAD+ + (S)-3-hyroxy-(9Z)-octadecenoyl-CoA -> H+ + NADH + 3-oxo-(9Z)-octadecenoyl-CoA  (mitochondrion)
   Genes: Hadha or Ehhadh or Hadh or Hsd17b10 or Hadhb

180. acetyl-CoA C-acyltransferase (n-9,C18:1)
   CoA + 3-oxo-(9Z)-octadecenoyl-CoA -> acetyl-coa + 7z-hexadecenoyl coenzyme a  (mitochondrion)
   Genes: Acaa2 or Hadhb

181. Beta oxidation fatty acid
   h2o + CoA + NAD+ + FAD + 7z-hexadecenoyl coenzyme a -> acetyl-coa + H+ + NADH + FADH2 + (5Z)-tetradecenoyl-CoA(4-)  (mitochondrion)
   Genes: (Acadvl or Acadl) and Hadha and Hadhb

182. acyl-CoA dehydrogenase (n-5,C14:1)
   FAD + (5Z)-tetradecenoyl-CoA(4-) -> FADH2 + trans,cis-myristo-2,5-dienoyl coenzyme a  (mitochondrion)
   Genes: Acadm or Acadl or Acadvl or Acad9

183. 3-hydroxyacyl-CoA dehydratase (n-5,C14:1)
   h2o + trans,cis-myristo-2,5-dienoyl coenzyme a <-> (3S,5Z)-3-hydroxytetradec-5-enoyl-CoA(4-)  (mitochondrion)
   Genes: Hadha

184. 3-hydroxyacyl-CoA dehydrogenase (n-5,C14:1)
   NAD+ + (3S,5Z)-3-hydroxytetradec-5-enoyl-CoA(4-) -> H+ + NADH + 3-oxomyrist-5-enoyl coenzyme a  (mitochondrion)
   Genes: Hadha

185. acetyl-CoA C-acyltransferase (n-5,C14:1)
   CoA + 3-oxomyrist-5-enoyl coenzyme a -> acetyl-coa + 3Z-dodecenoyl-CoA  (mitochondrion)
   Genes: Acaa2 or Hadhb

186. acyl-CoA dehydrogenase (n-7,C16:1)
   FAD + 7z-hexadecenoyl coenzyme a -> FADH2 + trans,cis-hexadeca-2,7-dienoyl coenzyme a  (mitochondrion)
   Genes: Acadl or Acadvl or Acad9

187. 3-hydroxyacyl-CoA dehydratase (n-7,C16:1)
   h2o + trans,cis-hexadeca-2,7-dienoyl coenzyme a <-> (s)-3-hydroxy-7-hexadecenoyl coenzyme a  (mitochondrion)
   Genes: Hadha

188. 3-hydroxyacyl-CoA dehydrogenase (n-7,C16:1)
   NAD+ + (s)-3-hydroxy-7-hexadecenoyl coenzyme a -> H+ + NADH + (7Z)-3-oxohexadecenoyl-CoA(4-)  (mitochondrion)
   Genes: Hadha